# Phospholipase DDHD2 (gene DDHD2, UniProt O94830, HMDBP10946, locus 8p11.23); also called DDHD domain-containing protein 2, SAM, WWE and DDHD domain-containing protein 1 (part 7 of 11)

Organism: Homo sapiens

## Associated metabolites
PA(20:5(5Z,8Z,11Z,14Z,16E)-OH(18)/16:0); PA(20:5(5Z,8Z,11Z,14Z,16E)-OH(18)/16:1(9Z)); PA(20:5(5Z,8Z,11Z,14Z,16E)-OH(18)/17:0); PA(20:5(5Z,8Z,11Z,14Z,16E)-OH(18)/18:0); PA(20:5(5Z,8Z,11Z,14Z,16E)-OH(18)/18:1(11Z)); PA(20:5(5Z,8Z,11Z,14Z,16E)-OH(18)/18:1(9Z)); PA(20:5(5Z,8Z,11Z,14Z,16E)-OH(18)/18:2(9Z,11Z)); PA(20:5(5Z,8Z,11Z,14Z,16E)-OH(18)/18:2(9Z,12Z)); PA(20:5(5Z,8Z,11Z,14Z,16E)-OH(18)/18:3(6Z,9Z,12Z)); PA(20:5(5Z,8Z,11Z,14Z,16E)-OH(18)/18:3(9Z,12Z,15Z)); PA(20:5(5Z,8Z,11Z,14Z,16E)-OH(18)/18:4(6Z,9Z,12Z,15Z)); PA(20:5(5Z,8Z,11Z,14Z,16E)-OH(18)/19:0); PA(20:5(5Z,8Z,11Z,14Z,16E)-OH(18)/19:2(10Z,13Z)); PA(20:5(5Z,8Z,11Z,14Z,16E)-OH(18)/20:0); PA(20:5(5Z,8Z,11Z,14Z,16E)-OH(18)/20:1(11Z)); PA(20:5(5Z,8Z,11Z,14Z,16E)-OH(18)/20:2(11Z,14Z)); PA(20:5(5Z,8Z,11Z,14Z,16E)-OH(18)/20:3(5Z,8Z,11Z)); PA(20:5(5Z,8Z,11Z,14Z,16E)-OH(18)/20:3(8Z,11Z,14Z)); PA(20:5(5Z,8Z,11Z,14Z,16E)-OH(18)/20:4(5Z,8Z,11Z,14Z)); PA(20:5(5Z,8Z,11Z,14Z,16E)-OH(18)/20:4(8Z,11Z,14Z,17Z)); PA(20:5(5Z,8Z,11Z,14Z,16E)-OH(18)/20:5(5Z,8Z,11Z,14Z,17Z)); PA(20:5(5Z,8Z,11Z,14Z,16E)-OH(18)/21:0); PA(20:5(5Z,8Z,11Z,14Z,16E)-OH(18)/22:0); PA(20:5(5Z,8Z,11Z,14Z,16E)-OH(18)/22:1(13Z)); PA(20:5(5Z,8Z,11Z,14Z,16E)-OH(18)/22:2(13Z,16Z)); PA(20:5(5Z,8Z,11Z,14Z,16E)-OH(18)/22:4(7Z,10Z,13Z,16Z)); PA(20:5(5Z,8Z,11Z,14Z,16E)-OH(18)/22:5(4Z,7Z,10Z,13Z,16Z)); PA(20:5(5Z,8Z,11Z,14Z,16E)-OH(18)/22:5(7Z,10Z,13Z,16Z,19Z)); PA(20:5(5Z,8Z,11Z,14Z,16E)-OH(18)/22:6(4Z,7Z,10Z,13Z,16Z,19Z)); PA(20:5(5Z,8Z,11Z,14Z,16E)-OH(18)/24:0); PA(20:5(5Z,8Z,11Z,14Z,16E)-OH(18)/24:1(15Z)); PA(20:5(5Z,8Z,11Z,14Z,16E)-OH(18)/2:0); PA(20:5(5Z,8Z,11Z,14Z,16E)-OH(18)/8:0); PA(20:5(5Z,8Z,11Z,14Z,16E)-OH(18)/a-13:0); PA(20:5(5Z,8Z,11Z,14Z,16E)-OH(18)/a-15:0); PA(20:5(5Z,8Z,11Z,14Z,16E)-OH(18)/a-17:0); PA(20:5(5Z,8Z,11Z,14Z,16E)-OH(18)/a-21:0); PA(20:5(5Z,8Z,11Z,14Z,16E)-OH(18)/a-25:0); PA(20:5(5Z,8Z,11Z,14Z,16E)-OH(18)/i-12:0); PA(20:5(5Z,8Z,11Z,14Z,16E)-OH(18)/i-13:0); PA(20:5(5Z,8Z,11Z,14Z,16E)-OH(18)/i-14:0); PA(20:5(5Z,8Z,11Z,14Z,16E)-OH(18)/i-15:0); PA(20:5(5Z,8Z,11Z,14Z,16E)-OH(18)/i-16:0); PA(20:5(5Z,8Z,11Z,14Z,16E)-OH(18)/i-17:0); PA(20:5(5Z,8Z,11Z,14Z,16E)-OH(18)/i-18:0); PA(20:5(5Z,8Z,11Z,14Z,16E)-OH(18)/i-19:0); PA(20:5(5Z,8Z,11Z,14Z,16E)-OH(18)/i-20:0); PA(20:5(5Z,8Z,11Z,14Z,16E)-OH(18)/i-21:0); PA(20:5(5Z,8Z,11Z,14Z,16E)-OH(18)/i-22:0); PA(20:5(5Z,8Z,11Z,14Z,16E)-OH(18)/i-24:0); PA(20:5(5Z,8Z,11Z,14Z,16E)-OH(18)/P-16:0); PA(20:5(5Z,8Z,11Z,14Z,16E)-OH(18R)/10:0); PA(20:5(5Z,8Z,11Z,14Z,16E)-OH(18R)/12:0); PA(20:5(5Z,8Z,11Z,14Z,16E)-OH(18R)/13:0); PA(20:5(5Z,8Z,11Z,14Z,16E)-OH(18R)/14:0); PA(20:5(5Z,8Z,11Z,14Z,16E)-OH(18R)/14:1(9Z)); PA(20:5(5Z,8Z,11Z,14Z,16E)-OH(18R)/15:0); PA(20:5(5Z,8Z,11Z,14Z,16E)-OH(18R)/16:0); PA(20:5(5Z,8Z,11Z,14Z,16E)-OH(18R)/16:1(9Z)); PA(20:5(5Z,8Z,11Z,14Z,16E)-OH(18R)/17:0); PA(20:5(5Z,8Z,11Z,14Z,16E)-OH(18R)/18:0); PA(20:5(5Z,8Z,11Z,14Z,16E)-OH(18R)/18:1(11Z)); PA(20:5(5Z,8Z,11Z,14Z,16E)-OH(18R)/18:1(9Z)); PA(20:5(5Z,8Z,11Z,14Z,16E)-OH(18R)/18:2(9Z,11Z)); PA(20:5(5Z,8Z,11Z,14Z,16E)-OH(18R)/18:2(9Z,12Z)); PA(20:5(5Z,8Z,11Z,14Z,16E)-OH(18R)/18:3(6Z,9Z,12Z)); PA(20:5(5Z,8Z,11Z,14Z,16E)-OH(18R)/18:3(9Z,12Z,15Z)); PA(20:5(5Z,8Z,11Z,14Z,16E)-OH(18R)/18:4(6Z,9Z,12Z,15Z)); PA(20:5(5Z,8Z,11Z,14Z,16E)-OH(18R)/19:0); PA(20:5(5Z,8Z,11Z,14Z,16E)-OH(18R)/19:2(10Z,13Z)); PA(20:5(5Z,8Z,11Z,14Z,16E)-OH(18R)/20:0); PA(20:5(5Z,8Z,11Z,14Z,16E)-OH(18R)/20:1(11Z)); PA(20:5(5Z,8Z,11Z,14Z,16E)-OH(18R)/20:2(11Z,14Z)); PA(20:5(5Z,8Z,11Z,14Z,16E)-OH(18R)/20:3(5Z,8Z,11Z)); PA(20:5(5Z,8Z,11Z,14Z,16E)-OH(18R)/20:3(8Z,11Z,14Z)); PA(20:5(5Z,8Z,11Z,14Z,16E)-OH(18R)/20:4(5Z,8Z,11Z,14Z)); PA(20:5(5Z,8Z,11Z,14Z,16E)-OH(18R)/20:4(8Z,11Z,14Z,17Z)); PA(20:5(5Z,8Z,11Z,14Z,16E)-OH(18R)/20:5(5Z,8Z,11Z,14Z,17Z)); PA(20:5(5Z,8Z,11Z,14Z,16E)-OH(18R)/21:0); PA(20:5(5Z,8Z,11Z,14Z,16E)-OH(18R)/22:0); PA(20:5(5Z,8Z,11Z,14Z,16E)-OH(18R)/22:1(13Z)); PA(20:5(5Z,8Z,11Z,14Z,16E)-OH(18R)/22:2(13Z,16Z)); PA(20:5(5Z,8Z,11Z,14Z,16E)-OH(18R)/22:4(7Z,10Z,13Z,16Z)); PA(20:5(5Z,8Z,11Z,14Z,16E)-OH(18R)/22:5(4Z,7Z,10Z,13Z,16Z)); PA(20:5(5Z,8Z,11Z,14Z,16E)-OH(18R)/22:5(7Z,10Z,13Z,16Z,19Z)); PA(20:5(5Z,8Z,11Z,14Z,16E)-OH(18R)/22:6(4Z,7Z,10Z,13Z,16Z,19Z)); PA(20:5(5Z,8Z,11Z,14Z,16E)-OH(18R)/24:0); PA(20:5(5Z,8Z,11Z,14Z,16E)-OH(18R)/24:1(15Z)); PA(20:5(5Z,8Z,11Z,14Z,16E)-OH(18R)/2:0); PA(20:5(5Z,8Z,11Z,14Z,16E)-OH(18R)/8:0); PA(20:5(5Z,8Z,11Z,14Z,16E)-OH(18R)/a-13:0); PA(20:5(5Z,8Z,11Z,14Z,16E)-OH(18R)/a-15:0); PA(20:5(5Z,8Z,11Z,14Z,16E)-OH(18R)/a-17:0); PA(20:5(5Z,8Z,11Z,14Z,16E)-OH(18R)/a-21:0); PA(20:5(5Z,8Z,11Z,14Z,16E)-OH(18R)/a-25:0); PA(20:5(5Z,8Z,11Z,14Z,16E)-OH(18R)/i-12:0); PA(20:5(5Z,8Z,11Z,14Z,16E)-OH(18R)/i-13:0); PA(20:5(5Z,8Z,11Z,14Z,16E)-OH(18R)/i-14:0); PA(20:5(5Z,8Z,11Z,14Z,16E)-OH(18R)/i-15:0); PA(20:5(5Z,8Z,11Z,14Z,16E)-OH(18R)/i-16:0); PA(20:5(5Z,8Z,11Z,14Z,16E)-OH(18R)/i-17:0); PA(20:5(5Z,8Z,11Z,14Z,16E)-OH(18R)/i-18:0); PA(20:5(5Z,8Z,11Z,14Z,16E)-OH(18R)/i-19:0); PA(20:5(5Z,8Z,11Z,14Z,16E)-OH(18R)/i-20:0); PA(20:5(5Z,8Z,11Z,14Z,16E)-OH(18R)/i-21:0); PA(20:5(5Z,8Z,11Z,14Z,16E)-OH(18R)/i-22:0); PA(20:5(5Z,8Z,11Z,14Z,16E)-OH(18R)/i-24:0); PA(20:5(5Z,8Z,11Z,14Z,16E)-OH(18R)/P-16:0); PA(20:5(5Z,8Z,11Z,14Z,17Z)/14:0); PA(20:5(5Z,8Z,11Z,14Z,17Z)/14:1(9Z)); PA(20:5(5Z,8Z,11Z,14Z,17Z)/15:0); PA(20:5(5Z,8Z,11Z,14Z,17Z)/16:0); PA(20:5(5Z,8Z,11Z,14Z,17Z)/16:1(9Z)); PA(20:5(5Z,8Z,11Z,14Z,17Z)/18:0); PA(20:5(5Z,8Z,11Z,14Z,17Z)/18:1(11Z)); PA(20:5(5Z,8Z,11Z,14Z,17Z)/18:1(12Z)-2OH(9,10)); PA(20:5(5Z,8Z,11Z,14Z,17Z)/18:1(12Z)-O(9S,10R)); PA(20:5(5Z,8Z,11Z,14Z,17Z)/18:1(9Z)); PA(20:5(5Z,8Z,11Z,14Z,17Z)/18:1(9Z)-O(12,13)); PA(20:5(5Z,8Z,11Z,14Z,17Z)/18:2(10E,12Z)+=O(9)); PA(20:5(5Z,8Z,11Z,14Z,17Z)/18:2(9Z,11E)+=O(13)); PA(20:5(5Z,8Z,11Z,14Z,17Z)/18:2(9Z,12Z)); PA(20:5(5Z,8Z,11Z,14Z,17Z)/18:3(10,12,15)-OH(9)); PA(20:5(5Z,8Z,11Z,14Z,17Z)/18:3(6Z,9Z,12Z)); PA(20:5(5Z,8Z,11Z,14Z,17Z)/18:3(9,11,15)-OH(13)); PA(20:5(5Z,8Z,11Z,14Z,17Z)/18:3(9Z,12Z,15Z)); PA(20:5(5Z,8Z,11Z,14Z,17Z)/18:4(6Z,9Z,12Z,15Z)); PA(20:5(5Z,8Z,11Z,14Z,17Z)/20:0); PA(20:5(5Z,8Z,11Z,14Z,17Z)/20:1(11Z)); PA(20:5(5Z,8Z,11Z,14Z,17Z)/20:2(11Z,14Z)); PA(20:5(5Z,8Z,11Z,14Z,17Z)/20:3(5Z,11Z,14Z)-O(8,9)); PA(20:5(5Z,8Z,11Z,14Z,17Z)/20:3(5Z,8Z,11Z)); PA(20:5(5Z,8Z,11Z,14Z,17Z)/20:3(5Z,8Z,11Z)-O(14R,15S)); PA(20:5(5Z,8Z,11Z,14Z,17Z)/20:3(5Z,8Z,14Z)-O(11S,12R)); PA(20:5(5Z,8Z,11Z,14Z,17Z)/20:3(6,8,11)-OH(5)); PA(20:5(5Z,8Z,11Z,14Z,17Z)/20:3(8Z,11Z,14Z)); PA(20:5(5Z,8Z,11Z,14Z,17Z)/20:3(8Z,11Z,14Z)-2OH(5,6)); PA(20:5(5Z,8Z,11Z,14Z,17Z)/20:3(8Z,11Z,14Z)-O(5,6)); PA(20:5(5Z,8Z,11Z,14Z,17Z)/20:4(5E,8Z,12Z,14Z)-OH(11R)); PA(20:5(5Z,8Z,11Z,14Z,17Z)/20:4(5Z,7E,11Z,14Z)-OH(9)); PA(20:5(5Z,8Z,11Z,14Z,17Z)/20:4(5Z,8Z,10E,14Z)-OH(12S)); PA(20:5(5Z,8Z,11Z,14Z,17Z)/20:4(5Z,8Z,11Z,13E)+=O(15)); PA(20:5(5Z,8Z,11Z,14Z,17Z)/20:4(5Z,8Z,11Z,13E)-OH(15S)); PA(20:5(5Z,8Z,11Z,14Z,17Z)/20:4(5Z,8Z,11Z,14Z)); PA(20:5(5Z,8Z,11Z,14Z,17Z)/20:4(5Z,8Z,11Z,14Z)-OH(16R)); PA(20:5(5Z,8Z,11Z,14Z,17Z)/20:4(5Z,8Z,11Z,14Z)-OH(17)); PA(20:5(5Z,8Z,11Z,14Z,17Z)/20:4(5Z,8Z,11Z,14Z)-OH(18R)); PA(20:5(5Z,8Z,11Z,14Z,17Z)/20:4(5Z,8Z,11Z,14Z)-OH(19S)); PA(20:5(5Z,8Z,11Z,14Z,17Z)/20:4(5Z,8Z,11Z,14Z)-OH(20)); PA(20:5(5Z,8Z,11Z,14Z,17Z)/20:4(6E,8Z,11Z,13E)-2OH(5S,15S)); PA(20:5(5Z,8Z,11Z,14Z,17Z)/20:4(6E,8Z,11Z,14Z)+=O(5)); PA(20:5(5Z,8Z,11Z,14Z,17Z)/20:4(6E,8Z,11Z,14Z)-OH(5S)); PA(20:5(5Z,8Z,11Z,14Z,17Z)/20:4(6Z,8E,10E,14Z)-2OH(5S,12R)); PA(20:5(5Z,8Z,11Z,14Z,17Z)/20:4(7E,9E,11Z,13E)-3OH(5S,6R,15S)); PA(20:5(5Z,8Z,11Z,14Z,17Z)/20:4(8Z,11Z,14Z,17Z)); PA(20:5(5Z,8Z,11Z,14Z,17Z)/20:4(8Z,11Z,14Z,17Z)-2OH(5S,6R)); PA(20:5(5Z,8Z,11Z,14Z,17Z)/20:5(5Z,8Z,10E,14Z,17Z)-OH(12)); PA(20:5(5Z,8Z,11Z,14Z,17Z)/20:5(5Z,8Z,11Z,14Z,16E)-OH(18)); PA(20:5(5Z,8Z,11Z,14Z,17Z)/20:5(5Z,8Z,11Z,14Z,16E)-OH(18R)); PA(20:5(5Z,8Z,11Z,14Z,17Z)/20:5(5Z,8Z,11Z,14Z,17Z)); PA(20:5(5Z,8Z,11Z,14Z,17Z)/20:5(6E,8Z,11Z,14Z,17Z)-OH(5)); PA(20:5(5Z,8Z,11Z,14Z,17Z)/20:5(7Z,9Z,11E,13E,17Z)-3OH(5,6,15)); PA(20:5(5Z,8Z,11Z,14Z,17Z)/22:0); PA(20:5(5Z,8Z,11Z,14Z,17Z)/22:1(13Z)); PA(20:5(5Z,8Z,11Z,14Z,17Z)/22:2(13Z,16Z)); PA(20:5(5Z,8Z,11Z,14Z,17Z)/22:4(7Z,10Z,13Z,16Z)); PA(20:5(5Z,8Z,11Z,14Z,17Z)/22:5(4Z,7Z,10Z,13Z,16Z)); PA(20:5(5Z,8Z,11Z,14Z,17Z)/22:5(4Z,7Z,10Z,13Z,19Z)-O(16,17)); PA(20:5(5Z,8Z,11Z,14Z,17Z)/22:5(7Z,10Z,13Z,16Z,19Z)); PA(20:5(5Z,8Z,11Z,14Z,17Z)/22:6(4Z,7Z,10Z,12E,16Z,19Z)-OH(14)); PA(20:5(5Z,8Z,11Z,14Z,17Z)/22:6(4Z,7Z,10Z,13E,15E,19Z)-OH(17)); PA(20:5(5Z,8Z,11Z,14Z,17Z)/22:6(4Z,7Z,10Z,13Z,16Z,19Z)); PA(20:5(5Z,8Z,11Z,14Z,17Z)/22:6(4Z,7Z,11E,13Z,15E,19Z)-2OH(10S,17)); PA(20:5(5Z,8Z,11Z,14Z,17Z)/22:6(4Z,8Z,10Z,13Z,16Z,19Z)-OH(7)); PA(20:5(5Z,8Z,11Z,14Z,17Z)/22:6(5Z,7Z,10Z,13Z,16Z,19Z)-OH(4)); PA(20:5(5Z,8Z,11Z,14Z,17Z)/22:6(5Z,8E,10Z,13Z,15E,19Z)-2OH(7S, 17S)); PA(20:5(5Z,8Z,11Z,14Z,17Z)/24:0); PA(20:5(5Z,8Z,11Z,14Z,17Z)/24:1(15Z)); PA(20:5(5Z,8Z,11Z,14Z,17Z)/5-iso PGF2VI); PA(20:5(5Z,8Z,11Z,14Z,17Z)/6 keto-PGF1alpha); PA(20:5(5Z,8Z,11Z,14Z,17Z)/LTE4); PA(20:5(5Z,8Z,11Z,14Z,17Z)/PGD1); PA(20:5(5Z,8Z,11Z,14Z,17Z)/PGD2); PA(20:5(5Z,8Z,11Z,14Z,17Z)/PGE1); PA(20:5(5Z,8Z,11Z,14Z,17Z)/PGE2); PA(20:5(5Z,8Z,11Z,14Z,17Z)/PGF1alpha); PA(20:5(5Z,8Z,11Z,14Z,17Z)/PGF2alpha); PA(20:5(5Z,8Z,11Z,14Z,17Z)/PGJ2); PA(20:5(5Z,8Z,11Z,14Z,17Z)/TXB2); PA(20:5(6E,8Z,11Z,14Z,17Z)-OH(5)/10:0); PA(20:5(6E,8Z,11Z,14Z,17Z)-OH(5)/12:0); PA(20:5(6E,8Z,11Z,14Z,17Z)-OH(5)/13:0); PA(20:5(6E,8Z,11Z,14Z,17Z)-OH(5)/14:0); PA(20:5(6E,8Z,11Z,14Z,17Z)-OH(5)/14:1(9Z)); PA(20:5(6E,8Z,11Z,14Z,17Z)-OH(5)/15:0); PA(20:5(6E,8Z,11Z,14Z,17Z)-OH(5)/16:0); PA(20:5(6E,8Z,11Z,14Z,17Z)-OH(5)/16:1(9Z)); PA(20:5(6E,8Z,11Z,14Z,17Z)-OH(5)/17:0); PA(20:5(6E,8Z,11Z,14Z,17Z)-OH(5)/18:0); PA(20:5(6E,8Z,11Z,14Z,17Z)-OH(5)/18:1(11Z)); PA(20:5(6E,8Z,11Z,14Z,17Z)-OH(5)/18:1(9Z)); PA(20:5(6E,8Z,11Z,14Z,17Z)-OH(5)/18:2(9Z,11Z)); PA(20:5(6E,8Z,11Z,14Z,17Z)-OH(5)/18:2(9Z,12Z)); PA(20:5(6E,8Z,11Z,14Z,17Z)-OH(5)/18:3(6Z,9Z,12Z)); PA(20:5(6E,8Z,11Z,14Z,17Z)-OH(5)/18:3(9Z,12Z,15Z)); PA(20:5(6E,8Z,11Z,14Z,17Z)-OH(5)/18:4(6Z,9Z,12Z,15Z)); PA(20:5(6E,8Z,11Z,14Z,17Z)-OH(5)/19:0); PA(20:5(6E,8Z,11Z,14Z,17Z)-OH(5)/19:2(10Z,13Z)); PA(20:5(6E,8Z,11Z,14Z,17Z)-OH(5)/20:0); PA(20:5(6E,8Z,11Z,14Z,17Z)-OH(5)/20:1(11Z)); PA(20:5(6E,8Z,11Z,14Z,17Z)-OH(5)/20:2(11Z,14Z)); PA(20:5(6E,8Z,11Z,14Z,17Z)-OH(5)/20:3(5Z,8Z,11Z)); PA(20:5(6E,8Z,11Z,14Z,17Z)-OH(5)/20:3(8Z,11Z,14Z)); PA(20:5(6E,8Z,11Z,14Z,17Z)-OH(5)/20:4(5Z,8Z,11Z,14Z)); PA(20:5(6E,8Z,11Z,14Z,17Z)-OH(5)/20:4(8Z,11Z,14Z,17Z)); PA(20:5(6E,8Z,11Z,14Z,17Z)-OH(5)/20:5(5Z,8Z,11Z,14Z,17Z)); PA(20:5(6E,8Z,11Z,14Z,17Z)-OH(5)/21:0); PA(20:5(6E,8Z,11Z,14Z,17Z)-OH(5)/22:0); PA(20:5(6E,8Z,11Z,14Z,17Z)-OH(5)/22:1(13Z)); PA(20:5(6E,8Z,11Z,14Z,17Z)-OH(5)/22:2(13Z,16Z)); PA(20:5(6E,8Z,11Z,14Z,17Z)-OH(5)/22:4(7Z,10Z,13Z,16Z)); PA(20:5(6E,8Z,11Z,14Z,17Z)-OH(5)/22:5(4Z,7Z,10Z,13Z,16Z)); PA(20:5(6E,8Z,11Z,14Z,17Z)-OH(5)/22:5(7Z,10Z,13Z,16Z,19Z)); PA(20:5(6E,8Z,11Z,14Z,17Z)-OH(5)/22:6(4Z,7Z,10Z,13Z,16Z,19Z)); PA(20:5(6E,8Z,11Z,14Z,17Z)-OH(5)/24:0); PA(20:5(6E,8Z,11Z,14Z,17Z)-OH(5)/24:1(15Z)); PA(20:5(6E,8Z,11Z,14Z,17Z)-OH(5)/2:0); PA(20:5(6E,8Z,11Z,14Z,17Z)-OH(5)/8:0); PA(20:5(6E,8Z,11Z,14Z,17Z)-OH(5)/a-13:0); PA(20:5(6E,8Z,11Z,14Z,17Z)-OH(5)/a-15:0); PA(20:5(6E,8Z,11Z,14Z,17Z)-OH(5)/a-17:0); PA(20:5(6E,8Z,11Z,14Z,17Z)-OH(5)/a-21:0); PA(20:5(6E,8Z,11Z,14Z,17Z)-OH(5)/a-25:0); PA(20:5(6E,8Z,11Z,14Z,17Z)-OH(5)/i-12:0); PA(20:5(6E,8Z,11Z,14Z,17Z)-OH(5)/i-13:0); PA(20:5(6E,8Z,11Z,14Z,17Z)-OH(5)/i-14:0); PA(20:5(6E,8Z,11Z,14Z,17Z)-OH(5)/i-15:0); PA(20:5(6E,8Z,11Z,14Z,17Z)-OH(5)/i-16:0); PA(20:5(6E,8Z,11Z,14Z,17Z)-OH(5)/i-17:0); PA(20:5(6E,8Z,11Z,14Z,17Z)-OH(5)/i-18:0); PA(20:5(6E,8Z,11Z,14Z,17Z)-OH(5)/i-19:0); PA(20:5(6E,8Z,11Z,14Z,17Z)-OH(5)/i-20:0); PA(20:5(6E,8Z,11Z,14Z,17Z)-OH(5)/i-21:0); PA(20:5(6E,8Z,11Z,14Z,17Z)-OH(5)/i-22:0); PA(20:5(6E,8Z,11Z,14Z,17Z)-OH(5)/i-24:0); PA(20:5(6E,8Z,11Z,14Z,17Z)-OH(5)/P-16:0); PA(20:5(7Z,9Z,11E,13E,17Z)-3OH(5,6,15)/10:0); PA(20:5(7Z,9Z,11E,13E,17Z)-3OH(5,6,15)/12:0); PA(20:5(7Z,9Z,11E,13E,17Z)-3OH(5,6,15)/13:0); PA(20:5(7Z,9Z,11E,13E,17Z)-3OH(5,6,15)/14:0); PA(20:5(7Z,9Z,11E,13E,17Z)-3OH(5,6,15)/14:1(9Z)); PA(20:5(7Z,9Z,11E,13E,17Z)-3OH(5,6,15)/15:0); PA(20:5(7Z,9Z,11E,13E,17Z)-3OH(5,6,15)/16:0); PA(20:5(7Z,9Z,11E,13E,17Z)-3OH(5,6,15)/16:1(9Z)); PA(20:5(7Z,9Z,11E,13E,17Z)-3OH(5,6,15)/17:0); PA(20:5(7Z,9Z,11E,13E,17Z)-3OH(5,6,15)/18:0); PA(20:5(7Z,9Z,11E,13E,17Z)-3OH(5,6,15)/18:1(11Z)); PA(20:5(7Z,9Z,11E,13E,17Z)-3OH(5,6,15)/18:1(9Z)); PA(20:5(7Z,9Z,11E,13E,17Z)-3OH(5,6,15)/18:2(9Z,11Z)); PA(20:5(7Z,9Z,11E,13E,17Z)-3OH(5,6,15)/18:2(9Z,12Z)); PA(20:5(7Z,9Z,11E,13E,17Z)-3OH(5,6,15)/18:3(6Z,9Z,12Z)); PA(20:5(7Z,9Z,11E,13E,17Z)-3OH(5,6,15)/18:3(9Z,12Z,15Z)); PA(20:5(7Z,9Z,11E,13E,17Z)-3OH(5,6,15)/18:4(6Z,9Z,12Z,15Z)); PA(20:5(7Z,9Z,11E,13E,17Z)-3OH(5,6,15)/19:0); PA(20:5(7Z,9Z,11E,13E,17Z)-3OH(5,6,15)/19:2(10Z,13Z)); PA(20:5(7Z,9Z,11E,13E,17Z)-3OH(5,6,15)/20:0); PA(20:5(7Z,9Z,11E,13E,17Z)-3OH(5,6,15)/20:1(11Z)); PA(20:5(7Z,9Z,11E,13E,17Z)-3OH(5,6,15)/20:2(11Z,14Z)); PA(20:5(7Z,9Z,11E,13E,17Z)-3OH(5,6,15)/20:3(5Z,8Z,11Z)); PA(20:5(7Z,9Z,11E,13E,17Z)-3OH(5,6,15)/20:3(8Z,11Z,14Z)); PA(20:5(7Z,9Z,11E,13E,17Z)-3OH(5,6,15)/20:4(5Z,8Z,11Z,14Z)); PA(20:5(7Z,9Z,11E,13E,17Z)-3OH(5,6,15)/20:4(8Z,11Z,14Z,17Z)); PA(20:5(7Z,9Z,11E,13E,17Z)-3OH(5,6,15)/20:5(5Z,8Z,11Z,14Z,17Z)); PA(20:5(7Z,9Z,11E,13E,17Z)-3OH(5,6,15)/21:0); PA(20:5(7Z,9Z,11E,13E,17Z)-3OH(5,6,15)/22:0); PA(20:5(7Z,9Z,11E,13E,17Z)-3OH(5,6,15)/22:1(13Z)); PA(20:5(7Z,9Z,11E,13E,17Z)-3OH(5,6,15)/22:2(13Z,16Z)); PA(20:5(7Z,9Z,11E,13E,17Z)-3OH(5,6,15)/22:4(7Z,10Z,13Z,16Z)); PA(20:5(7Z,9Z,11E,13E,17Z)-3OH(5,6,15)/22:5(4Z,7Z,10Z,13Z,16Z)); PA(20:5(7Z,9Z,11E,13E,17Z)-3OH(5,6,15)/22:5(7Z,10Z,13Z,16Z,19Z)); PA(20:5(7Z,9Z,11E,13E,17Z)-3OH(5,6,15)/22:6(4Z,7Z,10Z,13Z,16Z,19Z)); PA(20:5(7Z,9Z,11E,13E,17Z)-3OH(5,6,15)/24:0); PA(20:5(7Z,9Z,11E,13E,17Z)-3OH(5,6,15)/24:1(15Z)); PA(20:5(7Z,9Z,11E,13E,17Z)-3OH(5,6,15)/2:0); PA(20:5(7Z,9Z,11E,13E,17Z)-3OH(5,6,15)/8:0); PA(20:5(7Z,9Z,11E,13E,17Z)-3OH(5,6,15)/a-13:0); PA(20:5(7Z,9Z,11E,13E,17Z)-3OH(5,6,15)/a-15:0); PA(20:5(7Z,9Z,11E,13E,17Z)-3OH(5,6,15)/a-17:0); PA(20:5(7Z,9Z,11E,13E,17Z)-3OH(5,6,15)/a-21:0); PA(20:5(7Z,9Z,11E,13E,17Z)-3OH(5,6,15)/a-25:0); PA(20:5(7Z,9Z,11E,13E,17Z)-3OH(5,6,15)/i-12:0); PA(20:5(7Z,9Z,11E,13E,17Z)-3OH(5,6,15)/i-13:0); PA(20:5(7Z,9Z,11E,13E,17Z)-3OH(5,6,15)/i-14:0); PA(20:5(7Z,9Z,11E,13E,17Z)-3OH(5,6,15)/i-15:0); PA(20:5(7Z,9Z,11E,13E,17Z)-3OH(5,6,15)/i-16:0); PA(20:5(7Z,9Z,11E,13E,17Z)-3OH(5,6,15)/i-17:0); PA(20:5(7Z,9Z,11E,13E,17Z)-3OH(5,6,15)/i-18:0); PA(20:5(7Z,9Z,11E,13E,17Z)-3OH(5,6,15)/i-19:0); PA(20:5(7Z,9Z,11E,13E,17Z)-3OH(5,6,15)/i-20:0); PA(20:5(7Z,9Z,11E,13E,17Z)-3OH(5,6,15)/i-21:0); PA(20:5(7Z,9Z,11E,13E,17Z)-3OH(5,6,15)/i-22:0); PA(20:5(7Z,9Z,11E,13E,17Z)-3OH(5,6,15)/i-24:0); PA(20:5(7Z,9Z,11E,13E,17Z)-3OH(5,6,15)/P-16:0); PA(21:0/10:0); PA(21:0/12:0); PA(21:0/13:0); PA(21:0/14:0); PA(21:0/15:0); PA(21:0/16:0); PA(21:0/17:0); PA(21:0/18:0); PA(21:0/18:1(12Z)-2OH(9,10)); PA(21:0/18:1(12Z)-O(9S,10R)); PA(21:0/18:1(9Z)-O(12,13)); PA(21:0/18:2(10E,12Z)+=O(9)); PA(21:0/18:2(9Z,11E)+=O(13)); PA(21:0/18:3(10,12,15)-OH(9)); PA(21:0/18:3(9,11,15)-OH(13)); PA(21:0/19:0); PA(21:0/20:0); PA(21:0/20:3(5Z,11Z,14Z)-O(8,9)); PA(21:0/20:3(5Z,8Z,11Z)-O(14R,15S)); PA(21:0/20:3(5Z,8Z,14Z)-O(11S,12R)); PA(21:0/20:3(6,8,11)-OH(5)); PA(21:0/20:3(8Z,11Z,14Z)-2OH(5,6)); PA(21:0/20:3(8Z,11Z,14Z)-O(5,6)); PA(21:0/20:4(5E,8Z,12Z,14Z)-OH(11R)); PA(21:0/20:4(5Z,7E,11Z,14Z)-OH(9)); PA(21:0/20:4(5Z,8Z,10E,14Z)-OH(12S)); PA(21:0/20:4(5Z,8Z,11Z,13E)+=O(15)); PA(21:0/20:4(5Z,8Z,11Z,13E)-OH(15S)); PA(21:0/20:4(5Z,8Z,11Z,14Z)-OH(16R)); PA(21:0/20:4(5Z,8Z,11Z,14Z)-OH(17)); PA(21:0/20:4(5Z,8Z,11Z,14Z)-OH(18R)); PA(21:0/20:4(5Z,8Z,11Z,14Z)-OH(19S)); PA(21:0/20:4(5Z,8Z,11Z,14Z)-OH(20)); PA(21:0/20:4(6E,8Z,11Z,13E)-2OH(5S,15S)); PA(21:0/20:4(6E,8Z,11Z,14Z)+=O(5)); PA(21:0/20:4(6E,8Z,11Z,14Z)-OH(5S)); PA(21:0/20:4(6Z,8E,10E,14Z)-2OH(5S,12R)); PA(21:0/20:4(7E,9E,11Z,13E)-3OH(5S,6R,15S)); PA(21:0/20:4(8Z,11Z,14Z,17Z)-2OH(5S,6R)); PA(21:0/20:5(5Z,8Z,10E,14Z,17Z)-OH(12)); PA(21:0/20:5(5Z,8Z,11Z,14Z,16E)-OH(18)); PA(21:0/20:5(5Z,8Z,11Z,14Z,16E)-OH(18R)); PA(21:0/20:5(6E,8Z,11Z,14Z,17Z)-OH(5)); PA(21:0/20:5(7Z,9Z,11E,13E,17Z)-3OH(5,6,15)); PA(21:0/21:0); PA(21:0/22:0); PA(21:0/22:5(4Z,7Z,10Z,13Z,19Z)-O(16,17)); PA(21:0/22:6(4Z,7Z,10Z,12E,16Z,19Z)-OH(14)); PA(21:0/22:6(4Z,7Z,11E,13Z,15E,19Z)-2OH(10S,17)); PA(21:0/22:6(4Z,8Z,10Z,13Z,16Z,19Z)-OH(7)); PA(21:0/22:6(5Z,7Z,10Z,13Z,16Z,19Z)-OH(4)); PA(21:0/22:6(5Z,8E,10Z,13Z,15E,19Z)-2OH(7S, 17S)); PA(21:0/5-iso PGF2VI); PA(21:0/6 keto-PGF1alpha); PA(21:0/8:0); PA(21:0/a-13:0); PA(21:0/a-15:0); PA(21:0/a-17:0); PA(21:0/a-21:0); PA(21:0/a-25:0); PA(21:0/i-12:0); PA(21:0/i-13:0); PA(21:0/i-14:0); PA(21:0/i-15:0); PA(21:0/i-16:0); PA(21:0/i-17:0); PA(21:0/i-18:0); PA(21:0/i-19:0); PA(21:0/i-20:0); PA(21:0/i-21:0); PA(21:0/i-22:0); PA(21:0/i-24:0); PA(21:0/LTE4); PA(21:0/PGD1); PA(21:0/PGD2); PA(21:0/PGE1); PA(21:0/PGE2); PA(21:0/PGF1alpha); PA(21:0/PGF2alpha); PA(21:0/PGJ2); PA(21:0/TXB2); PA(22:0/10:0); PA(22:0/12:0); PA(22:0/13:0); PA(22:0/14:0); PA(22:0/14:1(9Z)); PA(22:0/15:0); PA(22:0/16:0); PA(22:0/16:1(9Z)); PA(22:0/17:0); PA(22:0/18:0); PA(22:0/18:1(11Z)); PA(22:0/18:1(12Z)-2OH(9,10)); PA(22:0/18:1(12Z)-O(9S,10R)); PA(22:0/18:1(9Z)); PA(22:0/18:1(9Z)-O(12,13)); PA(22:0/18:2(10E,12Z)+=O(9)); PA(22:0/18:2(9Z,11E)+=O(13)); PA(22:0/18:2(9Z,12Z)); PA(22:0/18:3(10,12,15)-OH(9)); PA(22:0/18:3(6Z,9Z,12Z)); PA(22:0/18:3(9,11,15)-OH(13)); PA(22:0/18:3(9Z,12Z,15Z)); PA(22:0/18:4(6Z,9Z,12Z,15Z)); PA(22:0/19:0); PA(22:0/20:0); PA(22:0/20:1(11Z)); PA(22:0/20:2(11Z,14Z)); PA(22:0/20:3(5Z,11Z,14Z)-O(8,9)); PA(22:0/20:3(5Z,8Z,11Z)); PA(22:0/20:3(5Z,8Z,11Z)-O(14R,15S)); PA(22:0/20:3(5Z,8Z,14Z)-O(11S,12R)); PA(22:0/20:3(6,8,11)-OH(5)); PA(22:0/20:3(8Z,11Z,14Z)); PA(22:0/20:3(8Z,11Z,14Z)-2OH(5,6)); PA(22:0/20:3(8Z,11Z,14Z)-O(5,6)); PA(22:0/20:4(5E,8Z,12Z,14Z)-OH(11R)); PA(22:0/20:4(5Z,7E,11Z,14Z)-OH(9)); PA(22:0/20:4(5Z,8Z,10E,14Z)-OH(12S)); PA(22:0/20:4(5Z,8Z,11Z,13E)+=O(15)); PA(22:0/20:4(5Z,8Z,11Z,13E)-OH(15S)); PA(22:0/20:4(5Z,8Z,11Z,14Z)); PA(22:0/20:4(5Z,8Z,11Z,14Z)-OH(16R)); PA(22:0/20:4(5Z,8Z,11Z,14Z)-OH(17)); PA(22:0/20:4(5Z,8Z,11Z,14Z)-OH(18R)); PA(22:0/20:4(5Z,8Z,11Z,14Z)-OH(19S)); PA(22:0/20:4(5Z,8Z,11Z,14Z)-OH(20)); PA(22:0/20:4(6E,8Z,11Z,13E)-2OH(5S,15S)); PA(22:0/20:4(6E,8Z,11Z,14Z)+=O(5)); PA(22:0/20:4(6E,8Z,11Z,14Z)-OH(5S)); PA(22:0/20:4(6Z,8E,10E,14Z)-2OH(5S,12R)); PA(22:0/20:4(7E,9E,11Z,13E)-3OH(5S,6R,15S)); PA(22:0/20:4(8Z,11Z,14Z,17Z)); PA(22:0/20:4(8Z,11Z,14Z,17Z)-2OH(5S,6R)); PA(22:0/20:5(5Z,8Z,10E,14Z,17Z)-OH(12)); PA(22:0/20:5(5Z,8Z,11Z,14Z,16E)-OH(18)); PA(22:0/20:5(5Z,8Z,11Z,14Z,16E)-OH(18R)); PA(22:0/20:5(5Z,8Z,11Z,14Z,17Z)); PA(22:0/20:5(6E,8Z,11Z,14Z,17Z)-OH(5)); PA(22:0/20:5(7Z,9Z,11E,13E,17Z)-3OH(5,6,15)); PA(22:0/21:0); PA(22:0/22:0); PA(22:0/22:1(13Z)); PA(22:0/22:2(13Z,16Z)); PA(22:0/22:4(7Z,10Z,13Z,16Z)); PA(22:0/22:5(4Z,7Z,10Z,13Z,16Z)); PA(22:0/22:5(4Z,7Z,10Z,13Z,19Z)-O(16,17)); PA(22:0/22:5(7Z,10Z,13Z,16Z,19Z)); PA(22:0/22:6(4Z,7Z,10Z,12E,16Z,19Z)-OH(14)); PA(22:0/22:6(4Z,7Z,10Z,13E,15E,19Z)-OH(17)); PA(22:0/22:6(4Z,7Z,10Z,13Z,16Z,19Z)); PA(22:0/22:6(4Z,7Z,11E,13Z,15E,19Z)-2OH(10S,17)); PA(22:0/22:6(4Z,8Z,10Z,13Z,16Z,19Z)-OH(7)); PA(22:0/22:6(5Z,7Z,10Z,13Z,16Z,19Z)-OH(4)); PA(22:0/22:6(5Z,8E,10Z,13Z,15E,19Z)-2OH(7S, 17S)); PA(22:0/24:0); PA(22:0/24:1(15Z)); PA(22:0/5-iso PGF2VI); PA(22:0/6 keto-PGF1alpha); PA(22:0/8:0); PA(22:0/a-13:0); PA(22:0/a-15:0); PA(22:0/a-17:0); PA(22:0/a-21:0); PA(22:0/a-25:0); PA(22:0/i-12:0); PA(22:0/i-13:0); PA(22:0/i-14:0); PA(22:0/i-15:0); PA(22:0/i-16:0); PA(22:0/i-17:0); PA(22:0/i-18:0); PA(22:0/i-19:0); PA(22:0/i-20:0); PA(22:0/i-21:0); PA(22:0/i-22:0); PA(22:0/i-24:0); PA(22:0/LTE4); PA(22:0/PGD1); PA(22:0/PGD2); PA(22:0/PGE1); PA(22:0/PGE2); PA(22:0/PGF1alpha); PA(22:0/PGF2alpha); PA(22:0/PGJ2); PA(22:0/TXB2); PA(22:1(13Z)/14:0); PA(22:1(13Z)/14:1(9Z)); PA(22:1(13Z)/15:0); PA(22:1(13Z)/16:0); PA(22:1(13Z)/16:1(9Z)); PA(22:1(13Z)/18:0); PA(22:1(13Z)/18:1(11Z)); PA(22:1(13Z)/18:1(12Z)-2OH(9,10)); PA(22:1(13Z)/18:1(12Z)-O(9S,10R)); PA(22:1(13Z)/18:1(9Z)); PA(22:1(13Z)/18:1(9Z)-O(12,13)); PA(22:1(13Z)/18:2(10E,12Z)+=O(9)); PA(22:1(13Z)/18:2(9Z,11E)+=O(13)); PA(22:1(13Z)/18:2(9Z,12Z)); PA(22:1(13Z)/18:3(10,12,15)-OH(9)); PA(22:1(13Z)/18:3(6Z,9Z,12Z)); PA(22:1(13Z)/18:3(9,11,15)-OH(13)); PA(22:1(13Z)/18:3(9Z,12Z,15Z)); PA(22:1(13Z)/18:4(6Z,9Z,12Z,15Z)); PA(22:1(13Z)/19:2(10Z,13Z)); PA(22:1(13Z)/20:0); PA(22:1(13Z)/20:1(11Z)); PA(22:1(13Z)/20:2(11Z,14Z)); PA(22:1(13Z)/20:3(5Z,11Z,14Z)-O(8,9)); PA(22:1(13Z)/20:3(5Z,8Z,11Z)); PA(22:1(13Z)/20:3(5Z,8Z,11Z)-O(14R,15S)); PA(22:1(13Z)/20:3(5Z,8Z,14Z)-O(11S,12R)); PA(22:1(13Z)/20:3(6,8,11)-OH(5)); PA(22:1(13Z)/20:3(8Z,11Z,14Z)); PA(22:1(13Z)/20:3(8Z,11Z,14Z)-2OH(5,6)); PA(22:1(13Z)/20:3(8Z,11Z,14Z)-O(5,6)); PA(22:1(13Z)/20:4(5E,8Z,12Z,14Z)-OH(11R)); PA(22:1(13Z)/20:4(5Z,7E,11Z,14Z)-OH(9)); PA(22:1(13Z)/20:4(5Z,8Z,10E,14Z)-OH(12S)); PA(22:1(13Z)/20:4(5Z,8Z,11Z,13E)+=O(15)); PA(22:1(13Z)/20:4(5Z,8Z,11Z,13E)-OH(15S)); PA(22:1(13Z)/20:4(5Z,8Z,11Z,14Z)); PA(22:1(13Z)/20:4(5Z,8Z,11Z,14Z)-OH(16R)); PA(22:1(13Z)/20:4(5Z,8Z,11Z,14Z)-OH(17)); PA(22:1(13Z)/20:4(5Z,8Z,11Z,14Z)-OH(18R)); PA(22:1(13Z)/20:4(5Z,8Z,11Z,14Z)-OH(19S)); PA(22:1(13Z)/20:4(5Z,8Z,11Z,14Z)-OH(20)); PA(22:1(13Z)/20:4(6E,8Z,11Z,13E)-2OH(5S,15S)); PA(22:1(13Z)/20:4(6E,8Z,11Z,14Z)+=O(5)); PA(22:1(13Z)/20:4(6E,8Z,11Z,14Z)-OH(5S)); PA(22:1(13Z)/20:4(6Z,8E,10E,14Z)-2OH(5S,12R)); PA(22:1(13Z)/20:4(7E,9E,11Z,13E)-3OH(5S,6R,15S)); PA(22:1(13Z)/20:4(8Z,11Z,14Z,17Z)); PA(22:1(13Z)/20:4(8Z,11Z,14Z,17Z)-2OH(5S,6R)); PA(22:1(13Z)/20:5(5Z,8Z,10E,14Z,17Z)-OH(12)); PA(22:1(13Z)/20:5(5Z,8Z,11Z,14Z,16E)-OH(18)); PA(22:1(13Z)/20:5(5Z,8Z,11Z,14Z,16E)-OH(18R)); PA(22:1(13Z)/20:5(5Z,8Z,11Z,14Z,17Z)); PA(22:1(13Z)/20:5(6E,8Z,11Z,14Z,17Z)-OH(5)); PA(22:1(13Z)/20:5(7Z,9Z,11E,13E,17Z)-3OH(5,6,15)); PA(22:1(13Z)/22:0); PA(22:1(13Z)/22:1(13Z)); PA(22:1(13Z)/22:2(13Z,16Z)); PA(22:1(13Z)/22:4(7Z,10Z,13Z,16Z)); PA(22:1(13Z)/22:5(4Z,7Z,10Z,13Z,16Z)); PA(22:1(13Z)/22:5(4Z,7Z,10Z,13Z,19Z)-O(16,17)); PA(22:1(13Z)/22:5(7Z,10Z,13Z,16Z,19Z)); PA(22:1(13Z)/22:6(4Z,7Z,10Z,12E,16Z,19Z)-OH(14)); PA(22:1(13Z)/22:6(4Z,7Z,10Z,13E,15E,19Z)-OH(17)); PA(22:1(13Z)/22:6(4Z,7Z,10Z,13Z,16Z,19Z)); PA(22:1(13Z)/22:6(4Z,7Z,11E,13Z,15E,19Z)-2OH(10S,17)); PA(22:1(13Z)/22:6(4Z,8Z,10Z,13Z,16Z,19Z)-OH(7)); PA(22:1(13Z)/22:6(5Z,7Z,10Z,13Z,16Z,19Z)-OH(4)); PA(22:1(13Z)/22:6(5Z,8E,10Z,13Z,15E,19Z)-2OH(7S, 17S)); PA(22:1(13Z)/24:0); PA(22:1(13Z)/24:1(15Z)); PA(22:1(13Z)/5-iso PGF2VI); PA(22:1(13Z)/6 keto-PGF1alpha); PA(22:1(13Z)/LTE4); PA(22:1(13Z)/PGD1); PA(22:1(13Z)/PGD2); PA(22:1(13Z)/PGE1); PA(22:1(13Z)/PGE2); PA(22:1(13Z)/PGF1alpha); PA(22:1(13Z)/PGF2alpha); PA(22:1(13Z)/PGJ2); PA(22:1(13Z)/TXB2); PA(22:2(13Z,16Z)/14:0); PA(22:2(13Z,16Z)/14:1(9Z)); PA(22:2(13Z,16Z)/15:0); PA(22:2(13Z,16Z)/16:0); PA(22:2(13Z,16Z)/16:1(9Z)); PA(22:2(13Z,16Z)/18:0); PA(22:2(13Z,16Z)/18:1(11Z)); PA(22:2(13Z,16Z)/18:1(12Z)-2OH(9,10)); PA(22:2(13Z,16Z)/18:1(12Z)-O(9S,10R)); PA(22:2(13Z,16Z)/18:1(9Z)); PA(22:2(13Z,16Z)/18:1(9Z)-O(12,13)); PA(22:2(13Z,16Z)/18:2(10E,12Z)+=O(9)); PA(22:2(13Z,16Z)/18:2(9Z,11E)+=O(13)); PA(22:2(13Z,16Z)/18:2(9Z,12Z)); PA(22:2(13Z,16Z)/18:3(10,12,15)-OH(9)); PA(22:2(13Z,16Z)/18:3(6Z,9Z,12Z)); PA(22:2(13Z,16Z)/18:3(9,11,15)-OH(13)); PA(22:2(13Z,16Z)/18:3(9Z,12Z,15Z)); PA(22:2(13Z,16Z)/18:4(6Z,9Z,12Z,15Z)); PA(22:2(13Z,16Z)/20:0); PA(22:2(13Z,16Z)/20:1(11Z)); PA(22:2(13Z,16Z)/20:2(11Z,14Z)); PA(22:2(13Z,16Z)/20:3(5Z,11Z,14Z)-O(8,9)); PA(22:2(13Z,16Z)/20:3(5Z,8Z,11Z)); PA(22:2(13Z,16Z)/20:3(5Z,8Z,11Z)-O(14R,15S)); PA(22:2(13Z,16Z)/20:3(5Z,8Z,14Z)-O(11S,12R)); PA(22:2(13Z,16Z)/20:3(6,8,11)-OH(5)); PA(22:2(13Z,16Z)/20:3(8Z,11Z,14Z)); PA(22:2(13Z,16Z)/20:3(8Z,11Z,14Z)-2OH(5,6))